Riboflavin metabolism in Bacteroidales bacterium UBA5918
Subsystem of 1950664.0 (lanl/friendlyNets), a genome-scale metabolic model of Bacteroidales bacterium UBA5918. It holds 10 reactions and 5 genes.
The model file names no subsystems; reactions are grouped by the subsystem or pathway that their identifiers have in BiGG, VMH, KEGG or MetaCyc, so a group may be only a fragment of its pathway.

- D-Ribulose5-phosphate -> Formate + 3-4-dihydroxy-2-butanone4-phosphate + H+ in the cytosol. D-ribulose 5-phosphate formate-lyase (L-3,4-dihydroxybutan-2-one 4-phosphate-forming) (EC 4.1.99.12), encoded by MDA3822822.1.
- 4--1-D-Ribitylamino-5-aminouracil + 3-4-dihydroxy-2-butanone4-phosphate -> 6-7-Dimethyl-8--1-D-ribityllumazine + 2 H2O + Phosphate + H+ in the cytosol. 5-amino-6-(D-ribitylamino)uracil butanedionetransferase (EC 2.5.1.78), encoded by MDA3821635.1.
- H+ + 2 6-7-Dimethyl-8--1-D-ribityllumazine -> Riboflavin + 4--1-D-Ribitylamino-5-aminouracil in the cytosol. 6,7-Dimethyl-8-(1-D-ribityl)lumazine:6,7-dimethyl-8-(1-D-ribityl)lumazine 2,3-butanediyltransferase (EC 2.5.1.9), encoded by MDA3821530.1.
- Riboflavin + ATP -> FMN + ADP + H+ in the cytosol. ATP:riboflavin 5'-phosphotransferase (EC 2.7.1.26), encoded by MDA3823394.1.
- ATP + FMN -> PPi + FAD in the cytosol. ATP:FMN adenylyltransferase (EC 2.7.7.2), encoded by MDA3823394.1.
- 3 H2O + GTP -> 2,5-Diamino-6-(5'-phosphoribosylamino)-4-pyrimidineone + PPi + Formate + 3 H+ in the cytosol. GTP 7,8-8,9-dihydrolase (diphosphate-forming) (EC 3.5.4.25), encoded by MDA3822822.1.
- H2O + H+ + 2,5-Diamino-6-(5'-phosphoribosylamino)-4-pyrimidineone -> 5-Amino-6--5-phosphoribosylaminouracil + NH3 in the cytosol. 2,5-Diamino-6-hydroxy-4-(5-phosphoribosylamino)-pyrimidine 2-aminohydrolase (EC 3.5.4.26), encoded by MDA3821967.1.
- 5-Amino-6--5-phosphoribitylaminouracil + NADP <-> NADPH + H+ + 5-Amino-6--5-phosphoribosylaminouracil in the cytosol. 5-amino-6-(5-phosphoribitylamino)uracil:NADP+ 1'-oxidoreductase (EC 1.1.1.193), encoded by MDA3821967.1.
- NADH + H+ + 2,5-Diamino-6-(5'-phosphoribosylamino)-4-pyrimidineone -> NAD + 2,5-diamino-6-ribitylamino-4(3H)-pyrimidinone 5'-phosphate in the cytosol. 2,5-diamino-6-(5-phospho-D-ribitylamino)pyrimidin-4(3H)-one:NAD+ 1'-oxidoreductase (EC 1.1.1.302), no gene assigned.
- 2,5-diamino-6-ribitylamino-4(3H)-pyrimidinone 5'-phosphate + H2O + H+ -> NH3 + 5-Amino-6--5-phosphoribitylaminouracil in the cytosol. 2,5-diamino-6-ribitylamino-4(3H)-pyrimidinone 5'-phosphate deaminase (EC 3.5.4.-), encoded by MDA3821967.1.

Genes: MDA3822822.1, MDA3823394.1, MDA3821635.1, MDA3821530.1, MDA3821967.1